Fe(II) oxidation in Brevundimonas naejangsanensis
Subsystem of Brevundimonas-naejangsanensis (paromita98/RECONSTRUCTION-OF-GENOME-SCALE-METABOLIC-MODEL), a genome-scale metabolic model of Brevundimonas naejangsanensis. It holds 8 reactions and 9 genes.

1. quinone reductase (rxn08976_c0), EC 1.6.5.2
   H+ + NADH + 2-Demethylmenaquinone 8 → NAD + 2-Demethylmenaquinol 8  (cytosol)
   Genes: NZ_CP032707_1_2667217_2666618

2. ubiquinol---cytochrome-c reductase (rxn12750_c0), EC 7.1.1.8, 1.10.2.2
   2 Cytochrome c3+ [extracellular space] + Ubiquinol-8 [extracellular space] → 2 H+ [cytosol] + 2 Cytochrome c2+ [extracellular space] + Ubiquinone-8 [extracellular space]
   Genes: NZ_CP032707_1_124634_123423

3. Ferrocytochrome-c:oxygen oxidoreductase (rxn00058_c0), EC 1.9.3.1
   4 H+ + O2 + 4 Cytochrome c2+ → 2 H2O + 4 Cytochrome c3+  (cytosol)
   Genes: NZ_CP032707_1_1686978_1687805 and (NZ_CP032707_1_1687997_1689613 or NZ_CP032707_1_1984927_1986924) and NZ_CP032707_1_1691539_1692351

4. Ubiquinol:ferricytochrome-c oxidoreductase (rxn06106_c0), EC 7.1.1.8, 1.10.2.2
   2 Cytochrome c3+ + QH2 → 2 H+ + 2 Cytochrome c2+ + Q  (cytosol)
   Genes: NZ_CP032707_1_124634_123423

5. cytochrome-c reductase (menaquinol 7: 3 protons) (rxn10044_c0), EC 7.1.1.8, 1.10.2.2
   H+ [cytosol] + 2 Cytochrome c3+ [cytosol] + mql7 [cytosol] ⇌ 2 Cytochrome c2+ [cytosol] + 3 H+ [extracellular space] + Menaquinone 7 [cytosol]
   Genes: NZ_CP032707_1_124634_123423

6. quinone reductase (rxn05747_c0), EC 1.6.5.2
   H+ + NADH + Menaquinone 7 → NAD + mql7  (cytosol)
   Genes: NZ_CP032707_1_2667217_2666618

7. NADH:ubiquinone oxidoreductase (rxn06108_c0), EC 1.6.5.9
   H+ + NADH + Q → NAD + QH2  (cytosol)
   Genes: NZ_CP032707_1_2890035_2888701 and NZ_CP032707_1_2895007_2894015 and NZ_CP032707_1_2898381_2897185

8. cytochrome-c reductase (ubiquinol8: 4 protons translocated) (rxn13689_c0), EC 7.1.1.8, 1.10.2.2
   2 Cytochrome c3+ [cytosol] + Ubiquinol-8 [cytosol] → 2 Cytochrome c2+ [cytosol] + 2 H+ [extracellular space] + Ubiquinone-8 [cytosol]
   Genes: NZ_CP032707_1_124634_123423

Genes: NZ_CP032707_1_1686978_1687805, NZ_CP032707_1_1687997_1689613, NZ_CP032707_1_1984927_1986924, NZ_CP032707_1_1691539_1692351, NZ_CP032707_1_2667217_2666618, NZ_CP032707_1_124634_123423, NZ_CP032707_1_2890035_2888701, NZ_CP032707_1_2895007_2894015, NZ_CP032707_1_2898381_2897185